A KEGG organism pathway
Organism: Wolbachia endosymbiont of Drosophila santomea (Prokaryotes > Bacteria > Alphaproteobacteria > Wolbachia)
The steps and any description are KEGG's general ones. This genome's genes are matched to them by orthology.
Only part of this genome's gene assignments is listed here.

Reaction sequence 1
(1) L-Glutamate => gamma-L-Glutamyl-L-cysteine. ATP + L-Glutamate + L-Cysteine <=> ADP + Orthophosphate + gamma-L-Glutamyl-L-cysteine (R00894, EC 6.3.2.2). Catalysed by glutamate---cysteine ligase: wSan_08650.
(2) gamma-L-Glutamyl-L-cysteine => Glutathione. ATP + gamma-L-Glutamyl-L-cysteine + Glycine <=> ADP + Orthophosphate + Glutathione (R00497, EC 6.3.2.3). Catalysed by glutathione synthase: gshB (wSan_02400).

Further reactions
  Cys-Gly => Glycine + L-Cysteine. Cys-Gly + H2O <=> L-Cysteine + Glycine (R00899, EC 3.4.11.1). Catalysed by leucyl aminopeptidase: pepA (wSan_00440).
  RX + Glutathione => R-S-Glutathione. RX + Glutathione <=> Halide + R-S-Glutathione (R03522, EC 2.5.1.18). Catalysed by glutathione S-transferase: wSan_07530.
  R-S-Cysteinylglycine => S-Substituted L-cysteine + Glycine. R-S-Cysteinylglycine + H2O <=> S-Substituted L-cysteine + Glycine (R04951, EC 3.4.11.1). Catalysed by leucyl aminopeptidase: pepA.
  NADP+ => NADPH. Isocitrate + NADP+ <=> 2-Oxoglutarate + CO2 + NADPH + H+ (R00267, EC 1.1.1.42). Catalysed by isocitrate dehydrogenase: wSan_05280.

The pathway described above: Glutathione metabolism - Wolbachia endosymbiont of Drosophila santomea
KEGG pathway wer00480
Class: Metabolism > Metabolism of other amino acids

Modules complete in this genome
  Glutathione biosynthesis, glutamate => glutathione (M00118)
